One subsystem of AGORA2 Escherichia coli TT12B, a genome-scale metabolic model of Escherichia coli TT12B, version 2.01: 14 reactions and 13 genes.

1. 3,4-Dihydroxy-2-butanone-4-phosphate synthase, EC 4.1.99.12
   D-ribulose 5-phosphate(2-) → 3,4-dihydroxy-2-butanone 4-phosphate + Formate + proton  (cytosol)
   Genes: 1005555.3.3975_6.peg

2. riboflavin synthase, EC 2.5.1.9
   4-(1-D-Ribitylamino)-5-aminouracil + 3,4-dihydroxy-2-butanone 4-phosphate → 6,7-Dimethyl-8-(1-D-ribityl)lumazine + 2 Water + hydrogenphosphate  (cytosol)
   Genes: 1005555.3.751_8.peg

3. riboflavin synthase, EC 2.5.1.9
   2 6,7-Dimethyl-8-(1-D-ribityl)lumazine → 4-(1-D-Ribitylamino)-5-aminouracil + Riboflavin  (cytosol)
   Genes: 1005555.3.2454_10.peg

4. Riboflavin Kinase, EC 2.7.1.26
   ATP + Riboflavin → ADP + FMN + proton  (cytosol)
   Genes: 1005555.3.292_19_17.peg

5. FMN Adenylyltransferase, EC 2.7.7.2
   ATP + FMN + proton → Flavin adenine dinucleotide oxidized + Diphosphate  (cytosol)
   Genes: 1005555.3.292_19_17.peg

6. FMN reductase, EC 1.5.1.29
   FMN + proton + Nicotinamide adenine dinucleotide - reduced → Reduced FMN + Nicotinamide adenine dinucleotide  (cytosol)
   Genes: BC50_RS18495

7. diaminohydroxyphosphoribosylaminopryrimidine deaminase (25drapp), EC 3.5.4.26
   2,5-Diamino-6-(ribosylamino)-4-(3H)-pyrimidinone 5-phosphate + Water + proton → 5-Amino-6-(5-phosphoribosylamino)uracil + Ammonium  (cytosol)
   Genes: 1005555.3.750_2_5.peg

8. 5-amino-6-(5-phosphoribosylamino)uracil reductase, EC 1.1.1.193
   5-Amino-6-(5-phosphoribosylamino)uracil + proton + Nicotinamide adenine dinucleotide phosphate - reduced → 5-Amino-6-(5-phosphoribitylamino)uracil + Nicotinamide adenine dinucleotide phosphate  (cytosol)
   Genes: 1005555.3.750_2_5.peg

9. pyrimidine phosphatase, EC 3.1.3.-
   5-Amino-6-(5-phosphoribitylamino)uracil + Water → 4-(1-D-Ribitylamino)-5-aminouracil + hydrogenphosphate  (cytosol)

10. Ferroxidase, EC 1.16.3.1
   4 Fe2+ + 4 proton + O2 → 4 Fe3+ + 2 Water  (cytosol)
   Genes: BC50_RS19140

11. GTP cyclohydrolase II, EC 3.5.4.25
   GTP + 3 Water → 2,5-Diamino-6-hydroxy-4-(5-phosphoribosylamino)-pyrimidine + Formate + 2 proton + Diphosphate  (cytosol)
   Genes: 1005555.3.2014.peg

12. diaminohydroxyphosphoribosylaminopyrimidine deaminase, EC 3.5.4.26
   2,5-Diamino-6-hydroxy-4-(5-phosphoribosylamino)-pyrimidine + Water + proton → 5-Amino-6-(5-phosphoribosylamino)uracil + Ammonium  (cytosol)
   Genes: BC50_RS21240 and BC50_RS21240

13. GTP diphosphokinase, EC 2.7.6.5
   ATP + GTP → AMP + Guanosine 3-diphosphate 5-triphosphate + proton  (cytosol)
   Genes: BC50_RS07655 or BC50_RS03345

14. 5-Nucleotidase (dTMP), EC 3.1.3.35, 3.1.3.5, 3.1.3.89
   Water + NMN → hydrogenphosphate + N-Ribosylnicotinamide  (cytosol)
   Genes: BC50_RS20905 or BC50_RS01115

Subsystem: Vitamin B2 metabolism